Clostridium bartlettii DSM 16795 (cgj-tang/MAMBO_MCMC_run): Vitamins and Cofactor Biosynthesis
Organism: Intestinibacter bartlettii DSM 16795
9 reactions and 8 genes.
The model file names no subsystems; reactions are grouped by the subsystem or pathway that their identifiers have in BiGG, VMH, KEGG or MetaCyc, so a group may be only a fragment of its pathway.

1. adenosylcobinamide-phosphate synthase (ADCPS1), EC 6.3.1.10
   adenosyl-cobyric acid + 1-Aminopropan-2-ol + ATP -> Adenosyl cobinamide + ADP + H+ + phosphate  (cytosol)
   Genes: 0000000.0.peg.1314

2. adenosylcobinamide-phosphate synthase (ADCPS2), EC 6.3.1.10
   adenosyl-cobyric acid + D-1-Aminopropan-2-ol O-phosphate + ATP -> Adenosyl cobinamide phosphate + ADP + H+ + phosphate  (cytosol)
   Genes: 0000000.0.peg.1314

3. precorrin-4 C11-methyltransferase (CPC4MT), EC 2.1.1.133
   S-Adenosyl-L-methionine + cobalt-precorrin 4 -> S-Adenosyl-L-homocysteine + cobalt-precorrin 5 + H+  (cytosol)
   Genes: 0000000.0.peg.1307

4. precorrin-5 C1-methyltransferase (CPC5MT), EC 2.1.1.-
   S-Adenosyl-L-methionine + cobalt-precorrin 5 + H2O -> acetaldehyde + S-Adenosyl-L-homocysteine + cobalt-precorrin 6 + H+  (cytosol)
   Genes: 0000000.0.peg.1310

5. precorrin-6Y C5,15-methyltransferase (decarboxylating) (CPC6MT), EC 2.1.1.132
   2 S-Adenosyl-L-methionine + cobalt-dihydro-precorrin 6 -> 2 S-Adenosyl-L-homocysteine + CO2 + cobalt-precorrin 8 + H+  (cytosol)
   Genes: 0000000.0.peg.1309

6. precorrin-8X methylmutase (CPC8MM), EC 5.4.1.2
   cobalt-precorrin 8 <-> Cobyrinate  (cytosol)
   Genes: 0000000.0.peg.1311

7. Cob(II)yrinate a,c-diamide synthase (glutamine-hydrolysing) (CYRDAS), EC 6.3.1.-
   2 ATP + Cobyrinate + 2 L-glutamine + H2O -> 2 ADP + Cob(II)yrinate a,c diamide + 2 L-glutamate(1-) + H+ + Diphosphate  (cytosol)
   Genes: 0000000.0.peg.1315

8. cob(II)yrinic acid a,c-diamide reductase (CYRDAR), EC 1.16.8.1
   2 Cob(II)yrinate a,c diamide + NADH -> 2 Cob(I)yrinate a,c diamide + H+ + NAD+  (cytosol)
   Genes: 445973.7.peg.1315

9. sirohydrochlorin cobaltochelatase (SHCHCC), EC 4.99.1.3
   Co2+ + dihydrosirohydrochlorin -> cobalt-precorrin 2 + 3 H+  (cytosol)
   Genes: 445973.7.peg.1303